One subsystem of AGORA2 Streptococcus agalactiae GB00651, a genome-scale metabolic model of Streptococcus agalactiae GB00651, version 2.01: 23 reactions and 28 genes.

- Acetyl-CoA + L-homoserine ⇌ O-Acetyl-L-homoserine + CoA in the cytosol. homoserine O-trans-acetylase (EC 2.3.1.31), no gene assigned.
- O-Acetyl-L-homoserine + Reduced thioredoxin + thiosulfate(2-) ⇌ Acetate + H+ + L-homocysteine + Sulfite + Oxidized thioredoxin in the cytosol. O-Acetyl-L-homoserine acetate-lyase (EC 2.5.1.49), no gene assigned.
- O-Acetyl-L-serine + Reduced thioredoxin + thiosulfate(2-) ⇌ Acetate + L-cysteine + H+ + Sulfite + Oxidized thioredoxin in the cytosol. cysteine synthase (Thiosulfate) (EC 2.5.1.47), encoded by SAG0335_RS118415.
- L-cysteine + H2O → Hydrogen sulfide + Ammonium + Pyruvate in the cytosol. Cysteine Desulfhydrase (EC 4.4.1.1), encoded by SAG0335_RS118830 or WP_000568316.1.
- O-Acetyl-L-serine + Hydrogen sulfide → Acetate + L-cysteine + H+ in the cytosol. cysteine synthase (EC 2.5.1.47), encoded by 1154926.3.544_5.peg.
- 3-Sulfolactate ⇌ H+ + Pyruvate + Sulfite in the cytosol. 3-sulfolactate bisulfite-lyase, encoded by SAG0335_RS118515 or gloA [WP_001116199.1].
- 3-mercaptopyruvate + Sulfite → Pyruvate + thiosulfate(2-) in the cytosol. 3-Mercaptopyruvate:Cyanide Sulfurtransferase (EC 2.8.1.2), encoded by SAG0335_RS113490.
- L-Methionine Sulfoxide + Reduced thioredoxin ⇌ H2O + L-methionine + Oxidized thioredoxin in the cytosol. L-methionine-S-oxide reductase, reversible (EC 1.8.4.13, 1.8.4.14), encoded by SAG0335_RS118640.
- ATP + H2O + L-methionine → S-Adenosyl-L-methionine + phosphate + Diphosphate in the cytosol. Methionine Adenosyltransferase (EC 2.5.1.6), encoded by SAG0335_RS120300.
- 5 Methyltetrahydropteroyltri L glutamate + S-Adenosyl-L-homocysteine + H+ ⇌ S-Adenosyl-L-methionine + Tetrahydropteroyltri L glutamate in the cytosol. Methyltransferase (EC 2.1.1.-), encoded by WP_000241559.1 or SAG0335_RS115785.
- 3 S-Adenosyl-L-methionine ⇌ 3 5-Methylthioadenosine + 4 H+ + Nicotianamine in the cytosol. S-adenosyl-L-methionine:S-adenosyl-L-methionine 3-amino-3-carboxypropyltransferase, encoded by SAG0335_RS118415.
- S-Adenosyl-L-methionine + L-homocysteine → S-Adenosyl-L-homocysteine + H+ + L-methionine in the cytosol. homocysteine S-methyltransferase (EC 2.1.1.10), encoded by 1154926.3.1843.peg.
- S-Adenosyl-L-homocysteine + H2O ⇌ Adenosine + L-homocysteine in the cytosol. Adenosylhomocysteinase (EC 3.3.1.1), encoded by WP_000158740.1 or WP_000128173.1 or SAG0335_RS117040.
- L-homocysteine + L-serine → L-cystathionine + H2O in the cytosol. Cystathionine Beta-Synthase (EC 4.2.1.22), encoded by 1154926.3.544_5.peg.
- L-homocysteine + S-Methyl-L-methionine → H+ + 2 L-methionine in the cytosol. Homocysteine Methyltransferase (EC 2.1.1.10), encoded by WP_000532326.1 or SAG0335_RS112105.
- 5-Methyltetrahydrofolate + L-homocysteine ⇌ H+ + L-methionine + 5,6,7,8-Tetrahydrofolate in the cytosol. 5-MethyltetrahydrofolateL-homocysteine S-methyltransferase (EC 2.1.1.13), no gene assigned.
- 5 Methyltetrahydropteroyltri L glutamate + L-homocysteine → L-methionine + Tetrahydropteroyltri L glutamate in the cytosol. 5 methyltetrahydropteroyltriglutamate homocysteine S methyltransferase (EC 2.1.1.14), encoded by 1154926.3.1087_18.peg.
- S-Adenosyl-L-homocysteine + H2O ⇌ Adenine + S-Ribosyl-L-homocysteine in the cytosol. S-adenosylhomocysteine nucleosidase reversible (EC 3.2.2.9), encoded by SAG0335_RS112830 and SAG0335_RS112830.
- S-Ribosyl-L-homocysteine → 4,5-dihydroxy-2,3-pentanedione + L-homocysteine in the cytosol. S-ribosylhomocysteine cleavage enzyme (EC 4.4.1.21), encoded by SAG0335_RS118275 or WP_000159885.1.
- 3-Mercaptolactate + NAD+ ⇌ H+ + 3-mercaptopyruvate + NADH in the cytosol. 3-Mercaptolactate:NAD+ Oxidoreductase (EC 1.1.1.27), encoded by WP_000197055.1 or SAG0335_RS119570 or QOR44_RS04470 [WP_000127487.1] or SAG0335_RS120870.
- hydrogen cyanide + 3-mercaptopyruvate → H+ + Pyruvate + thiocyanate in the cytosol. 3-Mercaptopyruvate Sulfurtransferase (EC 2.8.1.2), encoded by SAG0335_RS113490.
- Acetyl-CoA + L-serine → O-Acetyl-L-serine + CoA in the cytosol. Serine acetyltransferase (EC 2.3.1.30), encoded by 1154926.3.1018_1.peg.
- L-serine → Ammonium + Pyruvate in the cytosol. L-Serine Ammonia-Lyase Ec:4.3.1.17, encoded by SAG0335_RS115560 and SAG0335_RS115555.

Genes: WP_000241559.1, SAG0335_RS115785, WP_000158740.1, WP_000128173.1, SAG0335_RS117040, SAG0335_RS112830, SAG0335_RS118415, SAG0335_RS118830, WP_000568316.1, 1154926.3.544_5.peg, 1154926.3.1843.peg, WP_000532326.1, SAG0335_RS112105, SAG0335_RS113490, WP_000197055.1, SAG0335_RS119570, QOR44_RS04470, SAG0335_RS120870, SAG0335_RS120300, SAG0335_RS118640, 1154926.3.1087_18.peg, SAG0335_RS118275, WP_000159885.1, 1154926.3.1018_1.peg, SAG0335_RS118515, gloA, SAG0335_RS115560, SAG0335_RS115555

Subsystem: Methionine and cysteine metabolism